One subsystem of SRR9206144.asm1 (Gibbons-Lab/2021_microbiome_course_data), a genome-scale metabolic model of an organism or community that the file does not name: 5 reactions and 4 genes.
The model file names no subsystems; reactions are grouped by the subsystem or pathway that their identifiers have in BiGG, VMH, KEGG or MetaCyc, so a group may be only a fragment of its pathway.

reaction | equation | compartment | EC | gene rule | PMID
Galactose-6-phosphate isomerase | D-Galactose 6-phosphate <=> D-Tagatose 6-phosphate | cytosol | - | - | -
CT6PT | CTP + D-Tagatose 6-phosphate => CDP + H+ + D-Tagatose 1,6-biphosphate | cytosol | - | k141_147_12 | -
UT6PT | D-Tagatose 6-phosphate + UTP => H+ + D-Tagatose 1,6-biphosphate + UDP | cytosol | - | k141_147_12 | -
Aldose 1-epimerase (galactose) | Beta D-Galactose => D-Galactose | cytosol | 5.1.3.3 | k141_0_54 or k141_65_253 | -
Raffinose galactohydrolase | H2O + Raffinose => D-Galactose + Sucrose | cytosol | 3.2.1.22 | k141_56_25 | -

Genes: k141_147_12, k141_0_54, k141_65_253, k141_56_25

Subsystem: Galactose metabolism